pentose phosphate pathway (non-oxidative branch) II in an organism or community that the file does not name
Subsystem of ecoli_k12_genome (kshitijtandon/fisabio-gapseq-workshop), a genome-scale metabolic model of an organism or community that the file does not name. It holds 18 reactions and 6 genes.

1. diphosphate:D-fructose-6-phosphate 1-phosphotransferase, EC 2.7.1.90
   PPi + D-fructose-6-phosphate -> Phosphate + H+ + D-fructose-1,6-bisphosphate  (cytosol)
   Genes: NP_418351.1

2. D-fructose-1,6-bisphosphate D-glyceraldehyde-3-phosphate-lyase (glycerone-phosphate-forming), EC 4.1.2.13, 4.1.2.7
   D-fructose-1,6-bisphosphate <-> Glycerone-phosphate + Glyceraldehyde3-phosphate  (cytosol)
   Genes: NP_416600.4

3. Sedoheptulose 1,7-bisphosphate D-glyceraldehyde-3-phosphate-lyase, EC 4.1.2.13, 4.1.2.7
   Sedoheptulose 1,7-bisphosphate <-> Glycerone-phosphate + D-Erythrose4-phosphate  (cytosol)
   Genes: NP_416600.4

4. D-Fructose 1-phosphate D-glyceraldehyde-3-phosphate-lyase, EC 4.1.2.13, 4.1.2.7
   D-fructose-1-phosphate <-> Glycerone-phosphate + D-Glyceraldehyde  (cytosol)
   Genes: NP_416600.4

5. beta-D-fructose-1,6-bisphosphate D-glyceraldehyde-3-phosphate-lyase (glycerone-phosphate-forming), EC 4.1.2.13, 4.1.2.7
   1,6-di-O-phosphonato-beta-D-fructofuranose <-> Glycerone-phosphate + Glyceraldehyde3-phosphate  (cytosol)
   Genes: NP_416600.4

6. D-Fructose 6-phosphate:D-glyceraldehyde-3-phosphate glycolaldehyde transferase, EC 2.2.1.1
   D-fructose-6-phosphate + Glyceraldehyde3-phosphate <-> D-Xylulose5-phosphate + D-Erythrose4-phosphate  (cytosol)
   Genes: NP_416960.1 or YP_026188.1

7. D-Ribulose-5-phosphate 3-epimerase, EC 5.1.3.1
   D-Ribulose5-phosphate <-> D-Xylulose5-phosphate  (cytosol)
   Genes: NP_417845.1

8. Sedoheptulose-7-phosphate:D-glyceraldehyde-3-phosphate glycolaldehyde transferase, EC 2.2.1.1
   Glyceraldehyde3-phosphate + Sedoheptulose7-phosphate <-> ribose-5-phosphate + D-Xylulose5-phosphate  (cytosol)
   Genes: NP_416960.1 or YP_026188.1

9. D-ribose-5-phosphate aldose-ketose-isomerase, EC 5.3.1.6
   ribose-5-phosphate <-> D-Ribulose5-phosphate  (cytosol)
   Genes: NP_417389.1

10. D-ribose-5-phosphate aldose-ketose-isomerase, EC 5.3.1.6
   alpha-D-Ribose 5-phosphate <-> D-Ribulose5-phosphate  (cytosol)
   Genes: NP_417389.1

11. sedoheptulose-7-phosphate:D-glyceraldehyde-3-phosphate glycolaldehydetransferase, EC 2.2.1.1
   ribose-5-phosphate + Aminofructose 6-phosphate <-> Sedoheptulose7-phosphate + Iminoerythrose 4-phosphate  (cytosol)
   Genes: NP_416960.1 or YP_026188.1

12. D-Sedoheptulose-7-phosphate:thiamin diphosphate glycolaldehydetransferase, EC 2.2.1.1
   TPP + Sedoheptulose7-phosphate <-> ribose-5-phosphate + 2-(1,2-Dihydroxyethyl)-TPP  (cytosol)
   Genes: NP_416960.1 or YP_026188.1

13. D-xylulose-5-phosphate:thiamin diphosphate glycolaldehydetransferase, EC 2.2.1.1
   TPP + D-Xylulose5-phosphate <-> Glyceraldehyde3-phosphate + 2-(1,2-Dihydroxyethyl)-TPP  (cytosol)
   Genes: NP_416960.1 or YP_026188.1

14. Sedoheptulose-7-phosphate:D-glyceraldehyde-3-phosphate glycolaldehyde transferase, EC 2.2.1.1
   Glyceraldehyde3-phosphate + Sedoheptulose7-phosphate <-> D-Xylulose5-phosphate + alpha-D-Ribose 5-phosphate  (cytosol)
   Genes: NP_416960.1 or YP_026188.1

15. beta-D-Fructose 6-phosphate:D-glyceraldehyde-3-phosphate glycolaldehyde transferase, EC 2.2.1.1
   Glyceraldehyde3-phosphate + 6-O-phosphonato-beta-D-fructofuranose <-> D-Xylulose5-phosphate + D-Erythrose4-phosphate  (cytosol)
   Genes: NP_416960.1 or YP_026188.1

16. sedoheptulose-7-phosphate:D-glyceraldehyde-3-phosphate glycolaldehydetransferase, EC 2.2.1.1
   Aminofructose 6-phosphate + alpha-D-Ribose 5-phosphate <-> Sedoheptulose7-phosphate + Iminoerythrose 4-phosphate  (cytosol)
   Genes: NP_416960.1 or YP_026188.1

17. D-Sedoheptulose-7-phosphate:thiamin diphosphate glycolaldehydetransferase, EC 2.2.1.1
   TPP + Sedoheptulose7-phosphate <-> 2-(1,2-Dihydroxyethyl)-TPP + alpha-D-Ribose 5-phosphate  (cytosol)
   Genes: NP_416960.1 or YP_026188.1

18. diphosphate:beta-D-fructose-6-phosphate 1-phosphotransferase, EC 2.7.1.90
   PPi + 6-O-phosphonato-beta-D-fructofuranose -> Phosphate + H+ + 1,6-di-O-phosphonato-beta-D-fructofuranose  (cytosol)
   Genes: NP_418351.1

Genes: NP_418351.1, NP_417389.1, NP_416960.1, YP_026188.1, NP_416600.4, NP_417845.1